Vitamin D metabolism in Homo sapiens
Subsystem of blankName (saracardoso/Metabolic_Models), a genome-scale metabolic model of Homo sapiens. It holds 28 reactions and 10 genes.

1. MAR02117, EC 1.14.13.-
   H+ + NADPH + O2 + vitamin D3 -> calcidiol + H2O + NADP+  (mitochondria)
   Genes: CYP2E1 or CYP27A1
   Evidence: PMID 7937829
   KEGG R03611 Closed in the default model.

2. MAR02138, EC 1.14.13.126
   calcidiol + H+ + NADPH + O2 -> (24R)-24,25-dihydroxycalciol + H2O + NADP+  (mitochondria)
   Genes: CYP24A1
   Evidence: PMID 12466393, 12485911

3. MAR02140, EC 1.14.13.126
   (24R)-24,25-dihydroxycalciol + H+ + NADH + O2 -> calcitetrol + H2O + NAD+  (mitochondria)
   Genes: CYP24A1 Closed in the default model.

4. MAR02143, EC 1.14.13.-
   calcitetrol + H+ + NADPH + O2 -> 24-oxo-1alpha,25-dihydroxyvitamin D3 + 2 H2O + NADP+  (mitochondria)
   Genes: COQ6 or CYP2E1 or CYP4V2

5. MAR02145, EC 1.14.13.-
   24-oxo-1alpha,25-dihydroxyvitamin D3 + H+ + NADPH + O2 -> 24-oxo-1alpha,23,25-trihydroxyvitamin D3 + H2O + NADP+  (mitochondria)
   Genes: COQ6 or CYP2E1 or CYP4V2
   Evidence: PMID 11012668
   MetaNetX MNXR103763

6. MAR08006
   (24R)-24,25-dihydroxycalciol + H+ + NADPH + O2 -> calcitetrol + H2O + NADP+  (mitochondria)

7. RE1309M (MAR02767), EC 3.4.24.16
   (24R)-24,25-dihydroxycalciol + H+ + NADH + O2 -> 23S,25,26-trihydroxyvitamin D3 + H2O + NAD+  (mitochondria)
   Genes: CYP24A1
   Evidence: PMID 11012668
   MetaNetX MNXR103507

8. MAR02134, EC 1.14.13.-
   23S,25,26-trihydroxyvitamin D3 + O2 -> 25-hydroxyvitamin D3-26,23-lactol + H2O2  (mitochondria)
   Genes: COQ6 or CYP2E1 or CYP4V2
   Evidence: PMID 11012668
   MetaNetX MNXR103508

9. MAR02136, EC 1.14.13.-
   25-hydroxyvitamin D3-26,23-lactol + O2 -> 25-hydroxyvitamin D3-26,23-lactone + H2O2  (mitochondria)
   Genes: COQ6 or CYP2E1 or CYP4V2
   Evidence: PMID 11012668
   MetaNetX MNXR103509

10. MAR08008
   calcidiol + H+ + NADPH + O2 -> calcitriol + H2O + NADP+  (mitochondria)
   Genes: LRP2 and CUBN and CYP27B1 and GC
   KEGG R03610; MetaNetX MNXR94738 Closed in the default model.

11. MAR02130, EC 1.14.13.-
   23s,25-dihydroxyvitamin D3 + H2O + NADP+ -> calcidiol + H+ + NADPH + O2  (mitochondria)
   Genes: COQ6 or CYP2E1 or CYP4V2
   Evidence: PMID 11012668
   MetaNetX MNXR103505 Closed in the default model.

12. MAR02132, EC 1.14.13.-
   23s,25-dihydroxyvitamin D3 + H+ + NADH + O2 -> 23S,25,26-trihydroxyvitamin D3 + H2O + NAD+  (mitochondria)
   Genes: COQ6 or CYP2E1 or CYP4V2
   Evidence: PMID 11012668
   MetaNetX MNXR103507 Closed in the default model.

13. MAR07996, EC 1.14.13.15
   H+ + NADPH + O2 + vitamin D2 -> 25-hydroxyvitamin D2 + H2O + NADP+  (mitochondria)
   Genes: CYP27A1
   MetaNetX MNXR105200

14. MAR07999, EC 1.14.13.126
   25-hydroxyvitamin D2 + H+ + NADPH + O2 -> 24R,25-dihyoxyvitamin D2 + H2O + NADP+  (mitochondria)
   Genes: CYP24A1

15. MAR08004
   25-hydroxyvitamin D2 + H+ + NADPH + O2 -> 1-alpha,25-dihydroxyvitamin D2 + H2O + NADP+  (mitochondria)
   Genes: LRP2 and CUBN and CYP27B1 and GC
   MetaNetX MNXR94740 Closed in the default model.

16. MAR08011
   previtamin D3 -> provitamin D3  (cytosol)
   MetaNetX MNXR103353 Closed in the default model.

17. MAR02114
   provitamin D3 -> vitamin D3  (cytosol)
   KEGG R03311; MetaNetX MNXR125322

18. MAR02115, EC 1.14.13.159
   H+ + NADPH + O2 + vitamin D3 -> calcidiol + H2O + NADP+  (cytosol)
   Genes: CYP2R1
   Evidence: PMID 15465040, 7937829
   KEGG R03611; MetaNetX MNXR96979

19. MAR02118, EC 1.14.13.13
   calcidiol + H+ + NADPH + O2 -> calcitriol + H2O + NADP+  (cytosol)
   Genes: LRP2 and CUBN and CYP27B1 and GC
   Evidence: PMID 11856765, 12855575
   KEGG R03610; MetaNetX MNXR124828

20. MAR02129, EC 1.14.13.-
   calcidiol + H+ + NADPH + O2 -> 23s,25-dihydroxyvitamin D3 + H2O + NADP+  (cytosol)
   Genes: COQ6 or CYP2E1 or CYP4V2
   Evidence: PMID 11012668
   MetaNetX MNXR103505

21. MAR02131, EC 1.14.13.-
   23s,25-dihydroxyvitamin D3 + H+ + NADH + O2 -> 23S,25,26-trihydroxyvitamin D3 + H2O + NAD+  (cytosol)
   Genes: COQ6 or CYP2E1 or CYP4V2
   Evidence: PMID 11012668
   MetaNetX MNXR103506

22. MAR02133, EC 1.14.13.-
   23S,25,26-trihydroxyvitamin D3 + O2 -> 25-hydroxyvitamin D3-26,23-lactol + H2O2  (cytosol)
   Genes: COQ6 or CYP2E1 or CYP4V2
   Evidence: PMID 11012668
   MetaNetX MNXR103508

23. MAR02135, EC 1.14.13.-
   25-hydroxyvitamin D3-26,23-lactol + O2 -> 25-hydroxyvitamin D3-26,23-lactone + H2O2  (cytosol)
   Genes: COQ6 or CYP2E1 or CYP4V2
   Evidence: PMID 11012668
   MetaNetX MNXR103509

24. MAR02137, EC 1.14.13.126
   calcidiol + H+ + NADPH + O2 -> (24R)-24,25-dihydroxycalciol + H2O + NADP+  (cytosol)
   Genes: CYP24A1
   Evidence: PMID 12466393, 12485911
   MetaNetX MNXR94736

25. MAR02139, EC 1.14.13.126
   (24R)-24,25-dihydroxycalciol + H+ + NADH + O2 -> calcitetrol + H2O + NAD+  (cytosol)
   Genes: CYP24A1

26. MAR02142, EC 1.14.13.-
   calcitetrol + H+ + NADPH + O2 -> 24-oxo-1alpha,25-dihydroxyvitamin D3 + 2 H2O + NADP+  (cytosol)
   Genes: COQ6 or CYP2E1 or CYP4V2

27. MAR02144, EC 1.14.13.-
   24-oxo-1alpha,25-dihydroxyvitamin D3 + H+ + NADPH + O2 -> 24-oxo-1alpha,23,25-trihydroxyvitamin D3 + H2O + NADP+  (cytosol)
   Genes: COQ6 or CYP2E1 or CYP4V2
   Evidence: PMID 11012668
   MetaNetX MNXR103763

28. MAR08014
   previtamin D3 -> vitamin D3  (cytosol)
   MetaNetX MNXR105197 Closed in the default model.